Valine, leucine and isoleucine biosynthesis - Prochlorococcus marinus MIT 9215
KEGG pathway pmh00290
Organism: Prochlorococcus marinus MIT 9215 (Prokaryotes > Bacteria > Cyanobacteriota > Prochlorococcus)
The steps and any description are KEGG's general ones. This genome's genes are matched to them by orthology.
Class: Metabolism > Amino acid metabolism

Valine/isoleucine biosynthesis, pyruvate => valine / 2-oxobutanoate => isoleucine (module M00019, complete in this genome):
1. Pyruvate => (S)-2-Acetolactate. (S)-2-Acetolactate + CO2 <=> 2 Pyruvate (R00226, EC 2.2.1.6). Catalysed by acetolactate synthase I/II/III large subunit: ilvB (P9215_06071); acetolactate synthase I/III small subunit: ilvH (P9215_13601).
2. (S)-2-Acetolactate <=> 3-Hydroxy-3-methyl-2-oxobutanoic acid (R05071, EC 1.1.1.86). Catalysed by ketol-acid reductoisomerase: ilvC (P9215_15441).
3. 3-Hydroxy-3-methyl-2-oxobutanoic acid <=> (R)-2,3-Dihydroxy-3-methylbutanoate. (R)-2,3-Dihydroxy-3-methylbutanoate + NADP+ <=> 3-Hydroxy-3-methyl-2-oxobutanoic acid + NADPH + H+ (R04440, EC 1.1.1.86). Catalysed by ketol-acid reductoisomerase: ilvC.
  Alternative to steps 2-3: (S)-2-Acetolactate => (R)-2,3-Dihydroxy-3-methylbutanoate. (R)-2,3-Dihydroxy-3-methylbutanoate + NADP+ <=> (S)-2-Acetolactate + NADPH + H+ (R04439, EC 1.1.1.86). Catalysed by ketol-acid reductoisomerase: ilvC.
4. (R)-2,3-Dihydroxy-3-methylbutanoate => 3-Methyl-2-oxobutanoic acid. (R)-2,3-Dihydroxy-3-methylbutanoate <=> 3-Methyl-2-oxobutanoic acid + H2O (R04441, EC 4.2.1.9). Catalysed by dihydroxy-acid dehydratase: ilvD (P9215_08681).
5. 3-Methyl-2-oxobutanoic acid => L-Valine. L-Valine + 2-Oxoglutarate <=> 3-Methyl-2-oxobutanoic acid + L-Glutamate (R01214, EC 2.6.1.42). Catalysed by branched-chain amino acid aminotransferase: ilvE (P9215_10141), P9215_19661.
6. New starting compound: 2-Oxobutanoate => (S)-2-Aceto-2-hydroxybutanoate. Pyruvate + 2-Oxobutanoate <=> (S)-2-Aceto-2-hydroxybutanoate + CO2 (R08648, EC 2.2.1.6). Catalysed by acetolactate synthase I/II/III large subunit: ilvB; acetolactate synthase I/III small subunit: ilvH.
7. (S)-2-Aceto-2-hydroxybutanoate <=> (R)-3-Hydroxy-3-methyl-2-oxopentanoate (R05069, EC 1.1.1.86). Catalysed by ketol-acid reductoisomerase: ilvC.
8. (R)-3-Hydroxy-3-methyl-2-oxopentanoate <=> (R)-2,3-Dihydroxy-3-methylpentanoate. (R)-2,3-Dihydroxy-3-methylpentanoate + NADP+ <=> (R)-3-Hydroxy-3-methyl-2-oxopentanoate + NADPH + H+ (R05068, EC 1.1.1.86). Catalysed by ketol-acid reductoisomerase: ilvC.
9. (R)-2,3-Dihydroxy-3-methylpentanoate => (S)-3-Methyl-2-oxopentanoic acid. (R)-2,3-Dihydroxy-3-methylpentanoate <=> (S)-3-Methyl-2-oxopentanoic acid + H2O (R05070, EC 4.2.1.9). Catalysed by dihydroxy-acid dehydratase: ilvD.
10. (S)-3-Methyl-2-oxopentanoic acid => L-Isoleucine. L-Isoleucine + 2-Oxoglutarate <=> (S)-3-Methyl-2-oxopentanoic acid + L-Glutamate (R02199, EC 2.6.1.42). Catalysed by branched-chain amino acid aminotransferase: ilvE, P9215_19661.

Leucine biosynthesis, 2-oxoisovalerate => 2-oxoisocaproate (module M00432, complete in this genome):
1. 3-Methyl-2-oxobutanoic acid + Acetyl-CoA => alpha-Isopropylmalate. alpha-Isopropylmalate + CoA <=> Acetyl-CoA + 3-Methyl-2-oxobutanoic acid + H2O (R01213, EC 2.3.3.13). Catalysed by 2-isopropylmalate synthase: leuA (P9215_12011).
2. alpha-Isopropylmalate <=> (2R,3S)-3-Isopropylmalate. alpha-Isopropylmalate <=> 2-Isopropylmaleate + H2O (R03968, EC 4.2.1.33). Catalysed by 3-isopropylmalate/(R)-2-methylmalate dehydratase large subunit: leuC (P9215_02801); 3-isopropylmalate/(R)-2-methylmalate dehydratase small subunit: leuD (P9215_02791). Then: (2R,3S)-3-Isopropylmalate <=> 2-Isopropylmaleate + H2O (R04001, EC 4.2.1.33). Catalysed by 3-isopropylmalate/(R)-2-methylmalate dehydratase large subunit: leuC; 3-isopropylmalate/(R)-2-methylmalate dehydratase small subunit: leuD.
3. (2R,3S)-3-Isopropylmalate => 4-Methyl-2-oxopentanoate. (2R,3S)-3-Isopropylmalate + NAD+ <=> (2S)-2-Isopropyl-3-oxosuccinate + NADH + H+ (R04426, EC 1.1.1.85). Catalysed by 3-isopropylmalate dehydrogenase: leuB (P9215_08811). Then: 4-Methyl-2-oxopentanoate + CO2 <=> (2S)-2-Isopropyl-3-oxosuccinate (R01652). Non-enzymatic.

Isoleucine biosynthesis, pyruvate => 2-oxobutanoate (module M00535, partly present):
1. Pyruvate => (R)-2-Methylmalate. Reaction R07399. No gene is listed for this step.
2. (R)-2-Methylmalate => 2-Methylmaleate. (R)-2-Methylmalate <=> 2-Methylmaleate + H2O (R03896, EC 4.2.1.35). Catalysed by 3-isopropylmalate/(R)-2-methylmalate dehydratase large subunit: leuC; 3-isopropylmalate/(R)-2-methylmalate dehydratase small subunit: leuD.
3. 2-Methylmaleate => D-erythro-3-Methylmalate. 2-Methylmaleate + H2O <=> D-erythro-3-Methylmalate (R03898, EC 4.2.1.35). Catalysed by 3-isopropylmalate/(R)-2-methylmalate dehydratase large subunit: leuC; 3-isopropylmalate/(R)-2-methylmalate dehydratase small subunit: leuD.
4. D-erythro-3-Methylmalate => 2-Oxobutanoate. 2-Oxobutanoate + CO2 + NADH + H+ <=> D-erythro-3-Methylmalate + NAD+ (R00994, EC 1.1.1.85). Catalysed by 3-isopropylmalate dehydrogenase: leuB.

Further reactions:
  L-Threonine => 2-Oxobutanoate. L-Threonine <=> 2-Oxobutanoate + Ammonia (R00996, EC 4.3.1.19). Catalysed by threonine dehydratase: ilvA (P9215_09841).
  L-Leucine <=> 4-Methyl-2-oxopentanoate. L-Leucine + 2-Oxoglutarate <=> 4-Methyl-2-oxopentanoate + L-Glutamate (R01090, EC 2.6.1.42). Catalysed by branched-chain amino acid aminotransferase: ilvE, P9215_19661.

Modules complete in this genome:
  Valine/isoleucine biosynthesis, pyruvate => valine / 2-oxobutanoate => isoleucine (M00019)
  Isoleucine biosynthesis, threonine => 2-oxobutanoate => isoleucine (M00570)
  Leucine biosynthesis, 2-oxoisovalerate => 2-oxoisocaproate (M00432)
